Gut microbiome atlas model msp_1187: Galactose metabolism
Organism: [Firmicutes] bacterium CIM:MAG 721 / [Bacillus] sp. CAG:988 (metagenomic species pangenome msp_1187)
9 reactions.
The model file names no subsystems; reactions are grouped by the subsystem or pathway that their identifiers have in BiGG, VMH, KEGG or MetaCyc, so a group may be only a fragment of its pathway.

1. UDPglucose 4-epimerase, EC 5.1.3.2
   UDP-glucose ⇌ UDP-galactose  (cytosol)

2. UDP-D-galactopyranose furanomutase, EC 5.4.99.9
   UDP-galactose ⇌ UDP-D-galacto-1,4-furanose  (cytosol)

3. alpha-D-Glucoside glucohydrolase, EC 3.2.1.20, 3.2.1.26, 3.2.1.48
   H2O + Sucrose → D-Glucose + D-Fructose  (cytosol)

4. ATP:D-galactose 1-phosphotransferase, EC 2.7.1.6
   ATP + Galactose → ADP + D-Galactose 1-phosphate  (cytosol)

5. D-Galactose 6-phosphate ketol-isomerase, EC 5.3.1.26
   6-Phospho-D-galactose ⇌ D-Tagatose 6-phosphate  (cytosol)

6. ATP:D-tagatose-6-phosphate 1-phosphotransferase, EC 2.7.1.11, 2.7.1.144, 2.7.1.145, 2.7.1.56
   ATP + D-Tagatose 6-phosphate → ADP + D-Tagatose 1,6-biphosphate  (cytosol)

7. ITP:D-Tagatose 6-phosphate 1-phosphotransferase, EC 2.7.1.11
   ITP + D-Tagatose 6-phosphate ⇌ IDP + D-Tagatose 1,6-biphosphate  (cytosol)

8. CTP:D-Tagatose 6-phosphate 1-phosphotransferase, EC 2.7.1.11
   CTP + D-Tagatose 6-phosphate → CDP + D-Tagatose 1,6-biphosphate  (cytosol)

9. UTP:D-Tagatose 6-phosphate 1-phosphotransferase, EC 2.7.1.11
   UTP + D-Tagatose 6-phosphate → UDP + D-Tagatose 1,6-biphosphate  (cytosol)